One subsystem of Generic genome-scale metabolic model of Homo sapiens (vttresearch/Comp2GPR), a genome-scale metabolic model of Homo sapiens: 1737 reactions and 322 genes (part 10 of 10).
The model file names no subsystems; reactions are grouped by the subsystem or pathway that their identifiers have in BiGG, VMH, KEGG or MetaCyc, so a group may be only a fragment of its pathway.

1564. Transport of 1-Stearoylglycerophosphoinositol
   1-Stearoylglycerophosphoinositol [cytosol] ⇌ 1-Stearoylglycerophosphoinositol [extracellular]
   Evidence: PMID 8145081, 10856719

1565. Transport of 2-Hydroxy-Isocaproate, Extracellular, Uptake, EC 7.6.2.2
   2-Hydroxy-Isocaproate [extracellular] ⇌ 2-Hydroxy-Isocaproate [cytosol]

1566. Secretion of VLDL
   Very Low Density Lipoprotein [cytosol] → Very Low Density Lipoprotein [extracellular]
   Evidence: PMID 12624568
   Note: ISBN:9781904798323;ISBN:9781282335806

1567. Secretion of Chylomicron
   Chylomicron Lipoprotein [cytosol] → Chylomicron Lipoprotein [extracellular]
   Evidence: PMID 12624568
   Note: ISBN:9781904798323;ISBN:9781282335806

1568. Assumed Passive Diffusion into Extracellular Space
   Methanethiol [cytosol] ⇌ Methanethiol [extracellular]

1569. Assumed Passive Diffusion into Extracellular Space
   calcitriol [cytosol] → calcitriol [extracellular]

1570. Transport of Apo B, Extracellular
   apoB100 [cytosol] ⇌ apoB100 [extracellular]

1571. Transport of Apo C1, Extracellular
   apoC1 [cytosol] ⇌ apoC1 [extracellular]

1572. Transport of Apo C2, Extracellular
   apoC2 [cytosol] ⇌ apoC2 [extracellular]

1573. Transport of Apo C3, Extracellular
   apoC3 [cytosol] ⇌ apoC3 [extracellular]

1574. Transport of Apo E, Extracellular
   apoE [cytosol] ⇌ apoE [extracellular]

1575. Ganglioside Gm1A Endocytosis
   GM1alpha [extracellular] → GM1alpha [lysosome]

1576. Ganglioside Gm2A Endocytosis
   GM2alpha [extracellular] → GM2alpha [lysosome]

1577. Transport of L-Cysteate, Diffusion
   L-cysteate [cytosol] → L-cysteate [mitochondria]

1578. Adenosine 3', 5'-Bisphosphate Lysosome Transport
   PAP [lysosome] → PAP [cytosol]

1579. Transport of De-Fuc Form of Pa6, Lysosomal
   de-Fuc form of PA6 (wo peptide linkage) [cytosol] ⇌ de-Fuc form of PA6 (wo peptide linkage) [lysosome]

1580. GLACtm
   D-glucurono-6,3-lactone [cytosol] ⇌ D-glucurono-6,3-lactone [mitochondria]

1581. PIt2mi
   H+ [inner mitochondria] + Pi [inner mitochondria] → H+ [mitochondria] + Pi [mitochondria]
   Genes: SLC25A3

1582. transport of dAMP (cytosol to nucleus)
   dAMP [cytosol] ⇌ dAMP [nucleus]

1583. transport of RNA (cytosol to nucleus)
   RNA [nucleus] → RNA [cytosol]
   Genes: NUP160 and TPR and NDC1 and NUP133 and NUP37 and SEH1L and NUP50 and NUP188 and RAE1 and NUP93 and NUP88 and NUP98 and NUP107 and NUP155 and GLE1 and NUP43 and NUP153 and NUP85 and NUP214 and NUP210 and NUP42 and NUP54 and NUP58 and RANBP2 and AHCTF1 and NUP205 and SEC13 and DDX19B and NUP35 and POM121 and NUP62
   Evidence: PMID 25836925

1584. MAR20113
   MAM00185c [cytosol] ⇌ MAM00185m [mitochondria]

1585. MAR20115
   AMP [cytosol] ⇌ AMP [peroxisome]
   Genes: SLC25A17
   Evidence: PMID 22185573

1586. MAR20116
   ADP [cytosol] ⇌ ADP [peroxisome]
   Genes: SLC25A17
   Evidence: PMID 22185573

1587. MAR20123
   CoA [peroxisome] + FAD [cytosol] ⇌ CoA [cytosol] + FAD [peroxisome]
   Genes: SLC25A17
   Evidence: PMID 22185573

1588. MAR20124
   FAD [cytosol] + NAD+ [peroxisome] ⇌ FAD [peroxisome] + NAD+ [cytosol]
   Genes: SLC25A17
   Evidence: PMID 22185573

1589. MAR20125
   AMP [peroxisome] + FAD [cytosol] ⇌ AMP [cytosol] + FAD [peroxisome]
   Genes: SLC25A17
   Evidence: PMID 22185573

1590. MAR20126
   ADP [peroxisome] + FAD [cytosol] ⇌ ADP [cytosol] + FAD [peroxisome]
   Genes: SLC25A17
   Evidence: PMID 22185573

1591. MAR20127
   CoA [peroxisome] + NAD+ [cytosol] ⇌ CoA [cytosol] + NAD+ [peroxisome]
   Genes: SLC25A17
   Evidence: PMID 22185573

1592. MAR20128
   AMP [peroxisome] + NAD+ [cytosol] ⇌ AMP [cytosol] + NAD+ [peroxisome]
   Genes: SLC25A17
   Evidence: PMID 22185573

1593. MAR20129
   ADP [peroxisome] + NAD+ [cytosol] ⇌ ADP [cytosol] + NAD+ [peroxisome]
   Genes: SLC25A17
   Evidence: PMID 22185573

1594. MAR20130
   AMP [cytosol] + CoA [peroxisome] ⇌ AMP [peroxisome] + CoA [cytosol]
   Genes: SLC25A17
   Evidence: PMID 22185573

1595. MAR20131
   ADP [cytosol] + CoA [peroxisome] ⇌ ADP [peroxisome] + CoA [cytosol]
   Genes: SLC25A17
   Evidence: PMID 22185573

1596. MAR20165
   GTP [cytosol] ⇌ GTP [mitochondria]
   Genes: SLC25A36 or SLC25A33
   Evidence: PMID 25320081

1597. MAR20167, EC 1.3.5.2
   ubiquinone [mitochondria] + FMNH2 [cytosol] ⇌ FMN [cytosol] + ubiquinol [mitochondria]
   Genes: DHODH
   Evidence: PMID 34428349

1598. MAR20118
   CoA [peroxisome] + FMN [cytosol] ⇌ CoA [cytosol] + FMN [peroxisome]
   Genes: SLC25A17
   Evidence: PMID 22185573

1599. MAR20119
   FAD [peroxisome] + FMN [cytosol] ⇌ FAD [cytosol] + FMN [peroxisome]
   Genes: SLC25A17
   Evidence: PMID 22185573

1600. MAR20120
   FMN [cytosol] + NAD+ [peroxisome] ⇌ FMN [peroxisome] + NAD+ [cytosol]
   Genes: SLC25A17
   Evidence: PMID 22185573

1601. MAR20121
   AMP [peroxisome] + FMN [cytosol] ⇌ AMP [cytosol] + FMN [peroxisome]
   Genes: SLC25A17
   Evidence: PMID 22185573

1602. MAR20122
   ADP [peroxisome] + FMN [cytosol] ⇌ ADP [cytosol] + FMN [peroxisome]
   Genes: SLC25A17
   Evidence: PMID 22185573

1603. Transport (ATP-Dependent) into Extracellular Space
   (2R)-pristanic acid [cytosol] + ATP [cytosol] + H2O [cytosol] → (2R)-pristanic acid [extracellular] + ADP [cytosol] + H+ [cytosol] + Pi [cytosol]
   Evidence: PMID 9831619, 5555776, 23104810

1604. Antiport of thiamine-diphosphate and dATP
   dATP [cytosol] + thiamin-PP [mitochondria] ⇌ dATP [mitochondria] + thiamin-PP [cytosol]
   Genes: SLC25A19
   Evidence: PMID 17035501

1605. Antiport of thiamine-phosphate and dATP
   dATP [cytosol] + thiamin-P [mitochondria] ⇌ dATP [mitochondria] + thiamin-P [cytosol]
   Genes: SLC25A19
   Evidence: PMID 17035501

1606. Antiport of thiamine-diphosphate and thiamine-phosphate
   thiamin-P [cytosol] + thiamin-PP [mitochondria] ⇌ thiamin-P [mitochondria] + thiamin-PP [cytosol]
   Genes: SLC25A19
   Evidence: PMID 17035501

1607. Export of 5'-deoxyadenosine from mitochondria
   5-deoxyadenosine [mitochondria] ⇌ 5-deoxyadenosine [cytosol]
   Evidence: PMID 34126623

1608. transport of 5-deoxyadenosine (cytosol to extracellular)
   5-deoxyadenosine [cytosol] ⇌ 5-deoxyadenosine [extracellular]

1609. Reduction of alpha-tocopheryl quinone by Complex III, EC 7.1.1.8
   alpha-tocopheryl quinone [cytosol] + 2 ferricytochrome C [mitochondria] + 5 H+ [mitochondria] → alpha-tocopheryl hydroquinone [cytosol] + 2 ferrocytochrome C [mitochondria] + 4 H+ [inner mitochondria]
   Genes: UQCRC1 and UQCR11 and UQCRC2 and UQCRB and UQCRQ and UQCRFS1 and UQCRH and CYC1 and UQCR10 and MT-CYB
   Evidence: PMID 16569397

1610. transport of butyryl-CoA (cytosol to mitochondria)
   butyryl-CoA [cytosol] → butyryl-CoA [mitochondria]

1611. transport of butyryl-CoA and L-carnitine (cytosol to mitochondria)
   butyryl-CoA [mitochondria] + L-carnitine [cytosol] ⇌ butyryl-CoA [cytosol] + L-carnitine [mitochondria]
   Genes: OXSM or SLC33A1 or ESCO2
   Evidence: PMID 14598172, 6361812, 8132483

1612. solute carrier (L-carnitine)
   L-carnitine [cytosol] + O-butanoylcarnitine [mitochondria] ⇌ L-carnitine [mitochondria] + O-butanoylcarnitine [cytosol]
   Genes: SLC25A20
   Evidence: PMID 14598172, 18406340, 6361812, 8132483, 1735445, 1988962, 2351134, 2355017, 7892212

1613. solute carrier (L-carnitine)
   L-carnitine [mitochondria] + L-octanoylcarnitine [cytosol] ⇌ L-carnitine [cytosol] + L-octanoylcarnitine [mitochondria]
   Genes: SLC25A20
   Evidence: PMID 14598172, 18406340, 6361812, 8132483, 1735445, 1988962, 2351134, 2355017, 7892212

1614. solute carrier (L-carnitine)
   L-carnitine [cytosol] + tridecanoylcarnitine [mitochondria] ⇌ L-carnitine [mitochondria] + tridecanoylcarnitine [cytosol]
   Genes: SLC25A20 or SLC22A4

1615. solute carrier (L-carnitine)
   L-carnitine [mitochondria] + malonyl-carnitine [cytosol] → L-carnitine [cytosol] + malonyl-carnitine [mitochondria]
   Genes: SLC22A1 or SLC25A20 or SLC22A4
   Evidence: PMID 14598172, 18406340, 6361812, 8132483, 1735445, 1988962, 2351134, 2355017, 7892212

1616. solute carrier (L-carnitine)
   L-carnitine [cytosol] + tetradecenoylcarnitine(7) [mitochondria] ⇌ L-carnitine [mitochondria] + tetradecenoylcarnitine(7) [cytosol]
   Genes: SLC22A1 or SLC25A20 or SLC22A4

1617. solute carrier (L-carnitine)
   L-carnitine [cytosol] + tetradecenoylcarnitine(9) [mitochondria] ⇌ L-carnitine [mitochondria] + tetradecenoylcarnitine(9) [cytosol]
   Genes: SLC22A1 or SLC25A20 or SLC22A4

1618. solute carrier (L-carnitine)
   L-carnitine [cytosol] + L-palmitoylcarnitine [mitochondria] ⇌ L-carnitine [mitochondria] + L-palmitoylcarnitine [cytosol]
   Genes: SLC22A1 or SLC25A20 or SLC22A4
   Evidence: PMID 14598172, 18406340, 6361812, 8132483, 1735445, 1988962, 2351134, 2355017, 7892212, 9399886, 10215651, 15107849, 16729965

1619. solute carrier (heptadecanoylcarnitine)
   heptadecanoylcarnitine [mitochondria] + L-carnitine [cytosol] ⇌ heptadecanoylcarnitine [cytosol] + L-carnitine [mitochondria]
   Genes: SLC25A20 or SLC22A4

1620. solute carrier (heptadecanoylcarnitine)
   heptadecanoylcarnitine [endoplasmic reticulum] + L-carnitine [cytosol] ⇌ heptadecanoylcarnitine [cytosol] + L-carnitine [endoplasmic reticulum]
   Genes: SLC22A5

1621. transport of L-carnitine (cytosol to endoplasmic reticulum)
   L-carnitine [cytosol] ⇌ L-carnitine [endoplasmic reticulum]
   Genes: SLC22A5
   Evidence: PMID 10460205, 1296165, 16288981, 17466261, 2199597, 6219439, 6361812, 8353366

1622. solute carrier (L-carnitine)
   L-carnitine [cytosol] + O-acetylcarnitine [endoplasmic reticulum] ⇌ L-carnitine [endoplasmic reticulum] + O-acetylcarnitine [cytosol]
   Genes: SLC22A5
   Evidence: PMID 14598172, 18406340, 6361812, 8132483, 1735445, 1988962, 2351134, 2355017, 7892212

1623. solute carrier (L-carnitine)
   L-carnitine [cytosol] + malonyl-carnitine [endoplasmic reticulum] ⇌ L-carnitine [endoplasmic reticulum] + malonyl-carnitine [cytosol]
   Genes: SLC25A20
   Evidence: PMID 14598172, 18406340, 6361812, 8132483, 1735445, 1988962, 2351134, 2355017, 7892212

1624. solute carrier (dodecanoylcarnitine)
   dodecanoylcarnitine [endoplasmic reticulum] + L-carnitine [cytosol] ⇌ dodecanoylcarnitine [cytosol] + L-carnitine [endoplasmic reticulum]
   Genes: SLC22A5

1625. solute carrier (L-carnitine)
   L-carnitine [cytosol] + tridecanoylcarnitine [endoplasmic reticulum] ⇌ L-carnitine [endoplasmic reticulum] + tridecanoylcarnitine [cytosol]
   Genes: SLC22A5

1626. solute carrier (L-carnitine)
   L-carnitine [cytosol] + tetradecanoylcarnitine [endoplasmic reticulum] ⇌ L-carnitine [endoplasmic reticulum] + tetradecanoylcarnitine [cytosol]
   Genes: SLC22A5

1627. solute carrier (L-carnitine)
   L-carnitine [cytosol] + tetradecenoylcarnitine(5) [endoplasmic reticulum] ⇌ L-carnitine [endoplasmic reticulum] + tetradecenoylcarnitine(5) [cytosol]
   Genes: SLC22A5

1628. solute carrier (L-carnitine)
   L-carnitine [cytosol] + tetradecenoylcarnitine(7) [endoplasmic reticulum] ⇌ L-carnitine [endoplasmic reticulum] + tetradecenoylcarnitine(7) [cytosol]
   Genes: SLC22A5

1629. solute carrier (L-carnitine)
   L-carnitine [cytosol] + tetradecenoylcarnitine(9) [endoplasmic reticulum] ⇌ L-carnitine [endoplasmic reticulum] + tetradecenoylcarnitine(9) [cytosol]
   Genes: SLC22A5

1630. solute carrier (L-carnitine)
   L-carnitine [cytosol] + pentadecanoylcarnitine [endoplasmic reticulum] ⇌ L-carnitine [endoplasmic reticulum] + pentadecanoylcarnitine [cytosol]
   Genes: SLC22A5

1631. solute carrier (L-carnitine)
   L-carnitine [cytosol] + L-palmitoylcarnitine [endoplasmic reticulum] ⇌ L-carnitine [endoplasmic reticulum] + L-palmitoylcarnitine [cytosol]
   Genes: SLC22A5
   Evidence: PMID 14598172, 18406340, 6361812, 8132483, 1735445, 1988962, 2351134, 2355017, 7892212, 9399886

1632. solute carrier (hexadecenoylcarnitine(9))
   hexadecenoylcarnitine(9) [endoplasmic reticulum] + L-carnitine [cytosol] ⇌ hexadecenoylcarnitine(9) [cytosol] + L-carnitine [endoplasmic reticulum]
   Genes: SLC22A5

1633. solute carrier (L-carnitine)
   L-carnitine [cytosol] + palmitoleoyl-carnitine [endoplasmic reticulum] ⇌ L-carnitine [endoplasmic reticulum] + palmitoleoyl-carnitine [cytosol]
   Genes: SLC22A5
   Evidence: PMID 14598172, 18406340, 6361812, 8132483, 1735445, 1988962, 2351134, 2355017, 7892212

1634. solute carrier (heptadecenoylcarnitine(7))
   heptadecenoylcarnitine(7) [endoplasmic reticulum] + L-carnitine [cytosol] ⇌ heptadecenoylcarnitine(7) [cytosol] + L-carnitine [endoplasmic reticulum]
   Genes: SLC22A5

1635. solute carrier (heptadecenoylcarnitine(7))
   heptadecenoylcarnitine(7) [mitochondria] + L-carnitine [cytosol] ⇌ heptadecenoylcarnitine(7) [cytosol] + L-carnitine [mitochondria]
   Genes: SLC22A1 or SLC25A20 or SLC22A4

1636. solute carrier (heptadecenoylcarnitine(8))
   heptadecenoylcarnitine(8) [mitochondria] + L-carnitine [cytosol] ⇌ heptadecenoylcarnitine(8) [cytosol] + L-carnitine [mitochondria]
   Genes: SLC22A1 or SLC25A20 or SLC22A4

1637. solute carrier (heptadecenoylcarnitine(8))
   heptadecenoylcarnitine(8) [endoplasmic reticulum] + L-carnitine [cytosol] ⇌ heptadecenoylcarnitine(8) [cytosol] + L-carnitine [endoplasmic reticulum]
   Genes: SLC22A5

1638. solute carrier (L-carnitine)
   L-carnitine [cytosol] + stearoylcarnitine [endoplasmic reticulum] ⇌ L-carnitine [endoplasmic reticulum] + stearoylcarnitine [cytosol]
   Genes: SLC22A5

1639. solute carrier (L-carnitine)
   L-carnitine [cytosol] + octadecenoylcarnitine(5) [endoplasmic reticulum] ⇌ L-carnitine [endoplasmic reticulum] + octadecenoylcarnitine(5) [cytosol]
   Genes: SLC22A5

1640. solute carrier (L-carnitine)
   L-carnitine [cytosol] + octadecenoylcarnitine(7) [endoplasmic reticulum] ⇌ L-carnitine [endoplasmic reticulum] + octadecenoylcarnitine(7) [cytosol]
   Genes: SLC22A5

1641. solute carrier (L-carnitine)
   L-carnitine [endoplasmic reticulum] + L-oleoylcarnitine [cytosol] → L-carnitine [cytosol] + L-oleoylcarnitine [endoplasmic reticulum]
   Genes: SLC22A5
   Evidence: PMID 14598172, 18406340, 6361812, 8132483, 1735445, 1988962, 2351134, 2355017, 7892212

1642. solute carrier (L-carnitine)
   L-carnitine [cytosol] + L-oleoylcarnitine [mitochondria] ⇌ L-carnitine [mitochondria] + L-oleoylcarnitine [cytosol]
   Genes: SLC22A1 or SLC25A20 or SLC22A4
   Evidence: PMID 14598172, 18406340, 6361812, 8132483, 1735445, 1988962, 2351134, 2355017, 7892212

1643. solute carrier ((9E)-octadecenoylcarnitine)
   (9E)-octadecenoylcarnitine [cytosol] + L-carnitine [mitochondria] ⇌ (9E)-octadecenoylcarnitine [mitochondria] + L-carnitine [cytosol]
   Genes: SLC22A1 or SLC25A20 or SLC22A4

1644. solute carrier (L-carnitine)
   L-carnitine [cytosol] + octadecenoylcarnitine(11) [mitochondria] ⇌ L-carnitine [mitochondria] + octadecenoylcarnitine(11) [cytosol]
   Genes: SLC22A1 or SLC25A20 or SLC22A4

1645. solute carrier ((6Z,9Z)-octadecadienoylcarnitine)
   (6Z,9Z)-octadecadienoylcarnitine [cytosol] + L-carnitine [mitochondria] ⇌ (6Z,9Z)-octadecadienoylcarnitine [mitochondria] + L-carnitine [cytosol]
   Genes: SLC22A1 or SLC25A20 or SLC22A4

1646. solute carrier (L-carnitine)
   L-carnitine [cytosol] + nonadecanoylcarnitine [mitochondria] ⇌ L-carnitine [mitochondria] + nonadecanoylcarnitine [cytosol]
   Genes: SLC25A20 or SLC22A4

1647. solute carrier (eicosenoylcarnitine(7))
   eicosenoylcarnitine(7) [mitochondria] + L-carnitine [cytosol] ⇌ eicosenoylcarnitine(7) [cytosol] + L-carnitine [mitochondria]
   Genes: SLC22A1 or SLC25A20 or SLC22A4

1648. solute carrier (eicosenoylcarnitine(7))
   eicosenoylcarnitine(7) [endoplasmic reticulum] + L-carnitine [cytosol] ⇌ eicosenoylcarnitine(7) [cytosol] + L-carnitine [endoplasmic reticulum]
   Genes: SLC22A5

1649. solute carrier ((9E)-octadecenoylcarnitine)
   (9E)-octadecenoylcarnitine [cytosol] + L-carnitine [endoplasmic reticulum] → (9E)-octadecenoylcarnitine [endoplasmic reticulum] + L-carnitine [cytosol]
   Genes: SLC22A5

1650. solute carrier ((8Z,11Z)-eicosadienoylcarnitine)
   (8Z,11Z)-eicosadienoylcarnitine [cytosol] + L-carnitine [mitochondria] ⇌ (8Z,11Z)-eicosadienoylcarnitine [mitochondria] + L-carnitine [cytosol]
   Genes: SLC22A1 or SLC25A20 or SLC22A4

1651. solute carrier ((5Z,8Z,11Z)-eicosatrienoylcarnitine)
   (5Z,8Z,11Z)-eicosatrienoylcarnitine [cytosol] + L-carnitine [mitochondria] ⇌ (5Z,8Z,11Z)-eicosatrienoylcarnitine [mitochondria] + L-carnitine [cytosol]
   Genes: SLC22A1 or SLC25A20 or SLC22A4

1652. solute carrier (heneicosanoylcarnitine)
   heneicosanoylcarnitine [mitochondria] + L-carnitine [cytosol] ⇌ heneicosanoylcarnitine [cytosol] + L-carnitine [mitochondria]
   Genes: SLC22A1 or SLC25A20 or SLC22A4

1653. solute carrier (heneicosanoylcarnitine)
   heneicosanoylcarnitine [endoplasmic reticulum] + L-carnitine [cytosol] ⇌ heneicosanoylcarnitine [cytosol] + L-carnitine [endoplasmic reticulum]
   Genes: SLC22A5

1654. solute carrier (L-carnitine)
   L-carnitine [cytosol] + octadecenoylcarnitine(11) [endoplasmic reticulum] ⇌ L-carnitine [endoplasmic reticulum] + octadecenoylcarnitine(11) [cytosol]
   Genes: SLC22A5

1655. solute carrier ((6Z,9Z)-octadecadienoylcarnitine)
   (6Z,9Z)-octadecadienoylcarnitine [cytosol] + L-carnitine [endoplasmic reticulum] → (6Z,9Z)-octadecadienoylcarnitine [endoplasmic reticulum] + L-carnitine [cytosol]
   Genes: SLC22A5

1656. solute carrier (docosanoylcarnitine)
   docosanoylcarnitine [mitochondria] + L-carnitine [cytosol] ⇌ docosanoylcarnitine [cytosol] + L-carnitine [mitochondria]
   Genes: SLC22A1 or SLC25A20 or SLC22A4

1657. solute carrier (docosanoylcarnitine)
   docosanoylcarnitine [endoplasmic reticulum] + L-carnitine [cytosol] ⇌ docosanoylcarnitine [cytosol] + L-carnitine [endoplasmic reticulum]
   Genes: SLC22A5

1658. solute carrier (L-carnitine)
   L-carnitine [cytosol] + nonadecanoylcarnitine [endoplasmic reticulum] ⇌ L-carnitine [endoplasmic reticulum] + nonadecanoylcarnitine [cytosol]
   Genes: SLC22A5

1659. solute carrier (eicosanoylcarnitine)
   eicosanoylcarnitine [endoplasmic reticulum] + L-carnitine [cytosol] ⇌ eicosanoylcarnitine [cytosol] + L-carnitine [endoplasmic reticulum]
   Genes: SLC22A5

1660. solute carrier (eicosenoylcarnitine(9))
   eicosenoylcarnitine(9) [endoplasmic reticulum] + L-carnitine [cytosol] ⇌ eicosenoylcarnitine(9) [cytosol] + L-carnitine [endoplasmic reticulum]
   Genes: SLC22A5

1661. solute carrier (eicosenoylcarnitine(11))
   eicosenoylcarnitine(11) [endoplasmic reticulum] + L-carnitine [cytosol] ⇌ eicosenoylcarnitine(11) [cytosol] + L-carnitine [endoplasmic reticulum]
   Genes: SLC22A5

1662. solute carrier ((8Z,11Z)-eicosadienoylcarnitine)
   (8Z,11Z)-eicosadienoylcarnitine [cytosol] + L-carnitine [endoplasmic reticulum] ⇌ (8Z,11Z)-eicosadienoylcarnitine [endoplasmic reticulum] + L-carnitine [cytosol]
   Genes: SLC22A5

1663. solute carrier (docosenoylcarnitine(11))
   docosenoylcarnitine(11) [mitochondria] + L-carnitine [cytosol] ⇌ docosenoylcarnitine(11) [cytosol] + L-carnitine [mitochondria]
   Genes: SLC22A1 or SLC25A20 or SLC22A4

1664. solute carrier (docosenoylcarnitine(11))
   docosenoylcarnitine(11) [endoplasmic reticulum] + L-carnitine [cytosol] ⇌ docosenoylcarnitine(11) [cytosol] + L-carnitine [endoplasmic reticulum]
   Genes: SLC22A5

1665. solute carrier ((5Z,8Z,11Z)-eicosatrienoylcarnitine)
   (5Z,8Z,11Z)-eicosatrienoylcarnitine [cytosol] + L-carnitine [endoplasmic reticulum] ⇌ (5Z,8Z,11Z)-eicosatrienoylcarnitine [endoplasmic reticulum] + L-carnitine [cytosol]
   Genes: SLC22A5

1666. solute carrier ((6Z,9Z,12Z,15Z)-octadecatetraenoylcarnitine)
   (6Z,9Z,12Z,15Z)-octadecatetraenoylcarnitine [cytosol] + L-carnitine [mitochondria] ⇌ (6Z,9Z,12Z,15Z)-octadecatetraenoylcarnitine [mitochondria] + L-carnitine [cytosol]
   Genes: SLC22A9 or SLC22A1 or SLC25A20 or SLC22A4

1667. solute carrier ((8Z,11Z,14Z,17Z)-eicosatetraenoylcarnitine)
   (8Z,11Z,14Z,17Z)-eicosatetraenoylcarnitine [cytosol] + L-carnitine [mitochondria] ⇌ (8Z,11Z,14Z,17Z)-eicosatetraenoylcarnitine [mitochondria] + L-carnitine [cytosol]
   Genes: SLC22A1 or SLC25A20 or SLC22A4

1668. solute carrier ((5Z,8Z,11Z,14Z,17Z)-eicosapentaenoylcarnitine)
   (5Z,8Z,11Z,14Z,17Z)-eicosapentaenoylcarnitine [cytosol] + L-carnitine [mitochondria] ⇌ (5Z,8Z,11Z,14Z,17Z)-eicosapentaenoylcarnitine [mitochondria] + L-carnitine [cytosol]
   Genes: SLC22A1 or SLC25A20 or SLC22A4

1669. solute carrier ((11Z,14Z,17Z)-eicosatrienoylcarnitine)
   (11Z,14Z,17Z)-eicosatrienoylcarnitine [cytosol] + L-carnitine [mitochondria] ⇌ (11Z,14Z,17Z)-eicosatrienoylcarnitine [mitochondria] + L-carnitine [cytosol]
   Genes: SLC25A20 or SLC22A4
   Evidence: PMID 10215651, 15107849, 16729965

1670. solute carrier (13,16,19-docosatrienoylcarnitine)
   13,16,19-docosatrienoylcarnitine [cytosol] + L-carnitine [mitochondria] ⇌ 13,16,19-docosatrienoylcarnitine [mitochondria] + L-carnitine [cytosol]
   Genes: SLC22A1 or SLC25A20 or SLC22A4

1671. solute carrier (10,13,16,19-docosatetraenoylcarnitine)
   10,13,16,19-docosatetraenoylcarnitine [cytosol] + L-carnitine [mitochondria] ⇌ 10,13,16,19-docosatetraenoylcarnitine [mitochondria] + L-carnitine [cytosol]
   Genes: SLC22A1 or SLC25A20 or SLC22A4

1672. solute carrier (gamma-linolenoylcarnitine)
   gamma-linolenoylcarnitine [mitochondria] + L-carnitine [cytosol] ⇌ gamma-linolenoylcarnitine [cytosol] + L-carnitine [mitochondria]
   Genes: SLC25A20 or SLC22A4

1673. solute carrier (gamma-linolenoylcarnitine)
   gamma-linolenoylcarnitine [endoplasmic reticulum] + L-carnitine [cytosol] ⇌ gamma-linolenoylcarnitine [cytosol] + L-carnitine [endoplasmic reticulum]
   Genes: SLC22A5

1674. solute carrier (docosenoylcarnitine)
   docosenoylcarnitine [endoplasmic reticulum] + L-carnitine [cytosol] ⇌ docosenoylcarnitine [cytosol] + L-carnitine [endoplasmic reticulum]
   Genes: SLC22A5

1675. solute carrier (L-carnitine)
   L-carnitine [cytosol] + octadecatrienoylcarnitine [endoplasmic reticulum] ⇌ L-carnitine [endoplasmic reticulum] + octadecatrienoylcarnitine [cytosol]
   Genes: SLC22A5

1676. solute carrier ((6Z,9Z,12Z,15Z)-octadecatetraenoylcarnitine)
   (6Z,9Z,12Z,15Z)-octadecatetraenoylcarnitine [cytosol] + L-carnitine [endoplasmic reticulum] ⇌ (6Z,9Z,12Z,15Z)-octadecatetraenoylcarnitine [endoplasmic reticulum] + L-carnitine [cytosol]
   Genes: SLC22A5

1677. solute carrier ((4Z,7Z,10Z,13Z,16Z)-docosapentaenoylcarnitine)
   (4Z,7Z,10Z,13Z,16Z)-docosapentaenoylcarnitine [cytosol] + L-carnitine [mitochondria] ⇌ (4Z,7Z,10Z,13Z,16Z)-docosapentaenoylcarnitine [mitochondria] + L-carnitine [cytosol]
   Genes: SLC22A1 or SLC25A20 or SLC22A4

1678. solute carrier ((13Z,16Z)-docosadienoylcarnitine)
   (13Z,16Z)-docosadienoylcarnitine [cytosol] + L-carnitine [mitochondria] ⇌ (13Z,16Z)-docosadienoylcarnitine [mitochondria] + L-carnitine [cytosol]
   Genes: SLC22A9 or SLC22A1 or SLC25A20 or SLC22A4

1679. solute carrier (10,13,16-docosatrienoylcarnitine)
   10,13,16-docosatrienoylcarnitine [cytosol] + L-carnitine [mitochondria] ⇌ 10,13,16-docosatrienoylcarnitine [mitochondria] + L-carnitine [cytosol]
   Genes: SLC22A9 or SLC22A1 or SLC25A20 or SLC22A4

1680. solute carrier ((8Z,11Z,14Z,17Z)-eicosatetraenoylcarnitine)
   (8Z,11Z,14Z,17Z)-eicosatetraenoylcarnitine [cytosol] + L-carnitine [endoplasmic reticulum] ⇌ (8Z,11Z,14Z,17Z)-eicosatetraenoylcarnitine [endoplasmic reticulum] + L-carnitine [cytosol]
   Genes: SLC22A5

1681. solute carrier ((5Z,8Z,11Z,14Z,17Z)-eicosapentaenoylcarnitine)
   (5Z,8Z,11Z,14Z,17Z)-eicosapentaenoylcarnitine [cytosol] + L-carnitine [endoplasmic reticulum] ⇌ (5Z,8Z,11Z,14Z,17Z)-eicosapentaenoylcarnitine [endoplasmic reticulum] + L-carnitine [cytosol]
   Genes: SLC22A5

1682. solute carrier ((7Z,10Z,13Z,16Z,19Z)-docosapentaenoylcarnitine)
   (7Z,10Z,13Z,16Z,19Z)-docosapentaenoylcarnitine [cytosol] + L-carnitine [endoplasmic reticulum] ⇌ (7Z,10Z,13Z,16Z,19Z)-docosapentaenoylcarnitine [endoplasmic reticulum] + L-carnitine [cytosol]
   Genes: SLC22A5

1683. solute carrier (docosahexaenoylcarnitine)
   docosahexaenoylcarnitine [endoplasmic reticulum] + L-carnitine [cytosol] ⇌ docosahexaenoylcarnitine [cytosol] + L-carnitine [endoplasmic reticulum]
   Genes: SLC22A5

1684. solute carrier ((11Z,14Z,17Z)-eicosatrienoylcarnitine)
   (11Z,14Z,17Z)-eicosatrienoylcarnitine [cytosol] + L-carnitine [endoplasmic reticulum] ⇌ (11Z,14Z,17Z)-eicosatrienoylcarnitine [endoplasmic reticulum] + L-carnitine [cytosol]
   Genes: SLC22A5

1685. solute carrier (13,16,19-docosatrienoylcarnitine)
   13,16,19-docosatrienoylcarnitine [cytosol] + L-carnitine [endoplasmic reticulum] ⇌ 13,16,19-docosatrienoylcarnitine [endoplasmic reticulum] + L-carnitine [cytosol]
   Genes: SLC22A5

1686. solute carrier (10,13,16,19-docosatetraenoylcarnitine)
   10,13,16,19-docosatetraenoylcarnitine [cytosol] + L-carnitine [endoplasmic reticulum] ⇌ 10,13,16,19-docosatetraenoylcarnitine [endoplasmic reticulum] + L-carnitine [cytosol]
   Genes: SLC22A5

1687. solute carrier (12,15,18,21-tetracosatetraenoylcarnitine)
   12,15,18,21-tetracosatetraenoylcarnitine [cytosol] + L-carnitine [endoplasmic reticulum] ⇌ 12,15,18,21-tetracosatetraenoylcarnitine [endoplasmic reticulum] + L-carnitine [cytosol]
   Genes: SLC22A5

1688. solute carrier (L-carnitine)
   L-carnitine [cytosol] + linoleic-carnitine [endoplasmic reticulum] ⇌ L-carnitine [endoplasmic reticulum] + linoleic-carnitine [cytosol]
   Genes: SLC22A5

1689. solute carrier (eicosatrienoylcarnitine)
   eicosatrienoylcarnitine [endoplasmic reticulum] + L-carnitine [cytosol] ⇌ eicosatrienoylcarnitine [cytosol] + L-carnitine [endoplasmic reticulum]
   Genes: SLC22A5

1690. solute carrier (arachidonyl-carnitine)
   arachidonyl-carnitine [endoplasmic reticulum] + L-carnitine [cytosol] ⇌ arachidonyl-carnitine [cytosol] + L-carnitine [endoplasmic reticulum]
   Genes: SLC22A5

1691. solute carrier (L-carnitine)
   L-carnitine [cytosol] + ocosatetraenoylcarnitine [endoplasmic reticulum] ⇌ L-carnitine [endoplasmic reticulum] + ocosatetraenoylcarnitine [cytosol]
   Genes: SLC22A5

1692. solute carrier ((4Z,7Z,10Z,13Z,16Z)-docosapentaenoylcarnitine)
   (4Z,7Z,10Z,13Z,16Z)-docosapentaenoylcarnitine [cytosol] + L-carnitine [endoplasmic reticulum] ⇌ (4Z,7Z,10Z,13Z,16Z)-docosapentaenoylcarnitine [endoplasmic reticulum] + L-carnitine [cytosol]
   Genes: SLC22A5

1693. solute carrier (eicosadienoylcarnitine)
   eicosadienoylcarnitine [endoplasmic reticulum] + L-carnitine [cytosol] ⇌ eicosadienoylcarnitine [cytosol] + L-carnitine [endoplasmic reticulum]
   Genes: SLC22A5

1694. solute carrier ((13Z,16Z)-docosadienoylcarnitine)
   (13Z,16Z)-docosadienoylcarnitine [cytosol] + L-carnitine [endoplasmic reticulum] ⇌ (13Z,16Z)-docosadienoylcarnitine [endoplasmic reticulum] + L-carnitine [cytosol]
   Genes: SLC22A5

1695. solute carrier (10,13,16-docosatrienoylcarnitine)
   10,13,16-docosatrienoylcarnitine [cytosol] + L-carnitine [endoplasmic reticulum] ⇌ 10,13,16-docosatrienoylcarnitine [endoplasmic reticulum] + L-carnitine [cytosol]
   Genes: SLC22A5

1696. solute carrier (L-carnitine)
   L-carnitine [cytosol] + tricosanoylcarnitine [endoplasmic reticulum] ⇌ L-carnitine [endoplasmic reticulum] + tricosanoylcarnitine [cytosol]
   Genes: SLC22A5

1697. solute carrier (L-carnitine)
   L-carnitine [cytosol] + tetracosanoylcarnitine [endoplasmic reticulum] ⇌ L-carnitine [endoplasmic reticulum] + tetracosanoylcarnitine [cytosol]
   Genes: SLC22A5

1698. solute carrier ((15Z)-tetracosenoylcarnitine)
   (15Z)-tetracosenoylcarnitine [cytosol] + L-carnitine [endoplasmic reticulum] ⇌ (15Z)-tetracosenoylcarnitine [endoplasmic reticulum] + L-carnitine [cytosol]
   Genes: SLC22A5

1699. solute carrier (hexacosanoylcarnitine)
   hexacosanoylcarnitine [endoplasmic reticulum] + L-carnitine [cytosol] ⇌ hexacosanoylcarnitine [cytosol] + L-carnitine [endoplasmic reticulum]
   Genes: SLC22A5

1700. solute carrier (hexacosenoylcarnitine)
   hexacosenoylcarnitine [endoplasmic reticulum] + L-carnitine [cytosol] ⇌ hexacosenoylcarnitine [cytosol] + L-carnitine [endoplasmic reticulum]
   Genes: SLC22A5

1701. solute carrier ((9Z,12Z,15Z,18Z,21Z)-tetracosapentaenoylcarnitine)
   (9Z,12Z,15Z,18Z,21Z)-tetracosapentaenoylcarnitine [cytosol] + L-carnitine [endoplasmic reticulum] ⇌ (9Z,12Z,15Z,18Z,21Z)-tetracosapentaenoylcarnitine [endoplasmic reticulum] + L-carnitine [cytosol]
   Genes: SLC22A5

1702. solute carrier ((9Z,12Z,15Z,18Z)-tetracosatetraenoylcarnitine)
   (9Z,12Z,15Z,18Z)-tetracosatetraenoylcarnitine [cytosol] + L-carnitine [endoplasmic reticulum] ⇌ (9Z,12Z,15Z,18Z)-tetracosatetraenoylcarnitine [endoplasmic reticulum] + L-carnitine [cytosol]
   Genes: SLC22A5

1703. solute carrier ((6Z,9Z,12Z,15Z,18Z)-tetracosapentaenoylcarnitine)
   (6Z,9Z,12Z,15Z,18Z)-tetracosapentaenoylcarnitine [cytosol] + L-carnitine [endoplasmic reticulum] ⇌ (6Z,9Z,12Z,15Z,18Z)-tetracosapentaenoylcarnitine [endoplasmic reticulum] + L-carnitine [cytosol]
   Genes: SLC22A5

1704. solute carrier ((6Z,9Z,12Z,15Z,18Z,21Z)-tetracosahexaenoylcarnitine)
   (6Z,9Z,12Z,15Z,18Z,21Z)-tetracosahexaenoylcarnitine [cytosol] + L-carnitine [endoplasmic reticulum] ⇌ (6Z,9Z,12Z,15Z,18Z,21Z)-tetracosahexaenoylcarnitine [endoplasmic reticulum] + L-carnitine [cytosol]
   Genes: SLC22A5

1705. transport of L-carnitine (cytosol to peroxisome)
   L-carnitine [cytosol] ⇌ L-carnitine [peroxisome]
   Genes: SLC22A5
   Evidence: PMID 10460205, 1296165, 16288981, 17466261, 2199597, 6219439, 6361812, 8353366

1706. L-carnitine to L-carnitine conversion
   L-carnitine [cytosol] + malonyl-carnitine [peroxisome] ⇌ L-carnitine [peroxisome] + malonyl-carnitine [cytosol]
   Evidence: PMID 14598172, 18406340, 6361812, 8132483, 1735445, 1988962, 2351134, 2355017, 7892212

1707. solute carrier (L-carnitine)
   L-carnitine [cytosol] + L-octanoylcarnitine [peroxisome] ⇌ L-carnitine [peroxisome] + L-octanoylcarnitine [cytosol]
   Genes: SLC25A20
   Evidence: PMID 14598172, 18406340, 6361812, 8132483, 1735445, 1988962, 2351134, 2355017, 7892212

1708. transport of leukotriene C4 (cytosol to extracellular)
   leukotriene C4 [cytosol] → leukotriene C4 [extracellular]
   Genes: ABCC1
   Evidence: PMID 2753893, 10064732

1709. Transport of Thromboxane B2
   thromboxane B2 [cytosol] ⇌ thromboxane B2 [endoplasmic reticulum]

1710. transport of inositol (cytosol to endoplasmic reticulum)
   inositol [cytosol] → inositol [endoplasmic reticulum]
   Evidence: PMID 10785372, 1313850, 1992775, 3085711, 7822436, 8240303

1711. transport of inositol (cytosol to extracellular)
   inositol [cytosol] ⇌ inositol [extracellular]
   Genes: SLC2A13
   Evidence: PMID 10785372, 1313850, 1992775, 3085711, 7822436, 8240303

1712. transport of inositol (cytosol to extracellular)
   H+ [extracellular] + inositol [extracellular] → H+ [cytosol] + inositol [cytosol]
   Genes: SLC2A13

1713. transport of zinc (cytosol to extracellular)
   H+ [extracellular] + zinc [extracellular] → H+ [cytosol] + zinc [cytosol]
   Genes: SLC39A14 or SLC11A2 or SLC39A8 or SLC39A5 or SLC39A6 or SLC39A3 or SLC39A1 or SLC39A4 or SLC39A2 or SLC39A10
   Evidence: PMID 14530970

1714. transport of zinc (cytosol to extracellular)
   zinc [cytosol] → zinc [extracellular]
   Genes: SLC30A1
   Evidence: PMID 12748859

1715. transport of zinc (cytosol to Golgi apparatus)
   zinc [cytosol] → zinc [Golgi apparatus]
   Genes: SLC30A6 or SLC30A7

1716. transport of zinc (cytosol to endoplasmic reticulum)
   zinc [cytosol] ⇌ zinc [endoplasmic reticulum]
   Genes: SLC39A7

1717. transport of thromboxane B2 (cytosol to extracellular)
   thromboxane B2 [cytosol] ⇌ thromboxane B2 [extracellular]
   Genes: SLC22A10
   Evidence: PMID 12883891, 12856180, 11023036, 1554704, 18021224, 4553030, 793184, 8725559, 8781017, 12739169

1718. transport of reverse triiodthyronine (cytosol to extracellular)
   reverse triiodthyronine [cytosol] ⇌ reverse triiodthyronine [extracellular]
   Genes: SLCO4A1 or SLCO1B1 or SLCO1C1
   Evidence: PMID 12883891, 12856180, 11023036, 1554704, 18021224, 4553030, 793184, 8725559, 8781017, 12739169

1719. transport of triiodothyronine (cytosol to endoplasmic reticulum)
   triiodothyronine [cytosol] ⇌ triiodothyronine [endoplasmic reticulum]

1720. Release of B12 by SIMPle Diffusion
   cobamide-coenzyme [cytosol] → cobamide-coenzyme [extracellular]
   Note: https://books.google.se/books/about/Advanced_Nutrition_and_Human_Metabolism.html?id=6CBrPX8oIX8C Sareen S. Gropper, Jack L. Smith, James L. Groff (2009) Advanced nutrition and human metabolism, Wadsworth cengage learning, 5th edition, page 359-360.

1721. Transport of Adenosylcobalamin into the Intestine
   cobamide-coenzyme [extracellular] → cobamide-coenzyme [cytosol]
   Genes: CUBN and CBLIF and AMN
   Evidence: PMID 19832808
   Note: Janos Zempleni, Robert B. Rucker, Donald B. McCormick, John W. Suttie (2007) Handbook of vitamins, CRC press, chapter 13, page 418-422

1722. transport of nitrite (cytosol to extracellular)
   nitrite [cytosol] ⇌ nitrite [extracellular]

1723. Nitrite Dioxide Transport, Assumed Diffusion
   H+ [extracellular] + nitrite [extracellular] ⇌ H+ [cytosol] + nitrite [cytosol]

1724. transport of creatinine (cytosol to extracellular)
   creatinine [cytosol] ⇌ creatinine [extracellular]
   Genes: SLC22A2

1725. transport of creatinine (cytosol to extracellular)
   creatinine [extracellular] + H+ [extracellular] → creatinine [cytosol] + H+ [cytosol]
   Genes: SLC47A1 or SLC47A2

1726. transport of guanidine (cytosol to extracellular)
   guanidine [cytosol] ⇌ guanidine [extracellular]
   Genes: SLC22A3 or SLC22A1

1727. transport of guanidine (cytosol to extracellular)
   guanidine [extracellular] + H+ [extracellular] → guanidine [cytosol] + H+ [cytosol]
   Genes: SLC47A1 or SLC47A2

1728. transport of metformin (cytosol to extracellular)
   metformin [cytosol] ⇌ metformin [extracellular]
   Genes: SLC22A2 or SLC22A1

1729. transport of metformin (cytosol to extracellular)
   H+ [extracellular] + metformin [extracellular] → H+ [cytosol] + metformin [cytosol]
   Genes: SLC47A1 or SLC47A2

1730. transport of omega-muricholic acid (cytosol to extracellular)
   ATP [cytosol] + H2O [cytosol] + omega-muricholic acid [cytosol] → ADP [cytosol] + H+ [cytosol] + Pi [cytosol] + omega-muricholic acid [extracellular]
   Genes: ABCB11 or ABCC3
   Evidence: PMID 17404808, 19498215

1731. transport of omega-muricholic acid (cytosol to extracellular)
   2 Na+ [extracellular] + omega-muricholic acid [extracellular] → 2 Na+ [cytosol] + omega-muricholic acid [cytosol]
   Genes: SLC10A1
   Evidence: PMID 17404808, 19498215

1732. transport of hyocholic acid (cytosol to extracellular)
   ATP [cytosol] + H2O [cytosol] + hyocholic acid [cytosol] → ADP [cytosol] + H+ [cytosol] + Pi [cytosol] + hyocholic acid [extracellular]
   Genes: ABCB11 or ABCC3
   Evidence: PMID 17404808, 19498215

1733. transport of hyocholic acid (cytosol to extracellular)
   2 Na+ [extracellular] + hyocholic acid [extracellular] → 2 Na+ [cytosol] + hyocholic acid [cytosol]
   Genes: SLC10A1
   Evidence: PMID 17404808, 19498215

1734. transport of dehydrocholic acid (cytosol to extracellular)
   ATP [cytosol] + H2O [cytosol] + dehydrocholic acid [cytosol] → ADP [cytosol] + H+ [cytosol] + Pi [cytosol] + dehydrocholic acid [extracellular]
   Genes: ABCB11 or ABCC3
   Evidence: PMID 17404808, 19498215

1735. transport of dehydrocholic acid (cytosol to extracellular)
   2 Na+ [extracellular] + dehydrocholic acid [extracellular] → 2 Na+ [cytosol] + dehydrocholic acid [cytosol]
   Genes: SLC10A1
   Evidence: PMID 17404808, 19498215

1736. transport of tauro-hyodeoxycholic acid (cytosol to extracellular)
   ATP [cytosol] + H2O [cytosol] + tauro-hyodeoxycholic acid [cytosol] → ADP [cytosol] + H+ [cytosol] + Pi [cytosol] + tauro-hyodeoxycholic acid [extracellular]
   Genes: ABCB11 or ABCC3
   Evidence: PMID 17404808, 19498215

1737. transport of tauro-hyodeoxycholic acid (cytosol to extracellular)
   2 Na+ [extracellular] + tauro-hyodeoxycholic acid [extracellular] → 2 Na+ [cytosol] + tauro-hyodeoxycholic acid [cytosol]
   Genes: SLC10A1
   Evidence: PMID 17404808, 19498215

Subsystem: Transport